De Novo Triacylglycerol Biosynthesis TG(15:0/20:5(5Z,8Z,11Z,14Z,17Z)/18:3(6Z,9Z,12Z)) (SMP0151741)

Organism: Bos taurus
Category: Metabolite Pathway / Metabolic
Propagated by homology from SMP0017551

Summary
A triglyceride (TG, triacylglycerol, TAG, or triacylglyceride) is an ester derived from glycerol and three fatty acids. Triglycerides are the main constituents of body fat in humans and other animals, as well as vegetable fat. They are also present in the blood to enable the bidirectional transference of adipose fat and blood glucose from the liver, and are a major component of human skin oils. (Wikipedia) De novo biosynthesis of triglycerides is also known as the phosphatidic acid pathway, and it is mainly associated with the liver and adipose tissue. All membrane-localized enzymes are coloured dark green in the image. First, dihydroxyacetone phosphate (or glycerone phosphate) from glycolysis is used by the cytosolic enzyme glycerol-3-phosphate dehydrogenase [NAD(+)] to synthesize sn-glycerol 3-phosphate. Second, the mitochondrial outer membrane enzyme glycerol-3-phosphate acyltransferase esterifies an acyl-group to the sn-1 position of sn-glycerol 3-phosphate to form 1-acyl-sn-glycerol 3-phosphate (lysophosphatidic acid or LPA). The next three steps are localized to the endoplasmic reticulum membrane. The enzyme 1-acyl-sn-glycerol-3-phosphate acyltransferase converts LPA into phosphatidic acid (1,2-diacyl-sn-glycerol 3-phosphate) by esterifying an acyl-group to the sn-2 position of the glycerol backbone. Next, magnesium-dependent phosphatidate phosphatase catalyzes the conversion of phosphatidic acid into diacylglycerol. Last, the enzyme diacylglycerol O-acyltransferase synthesizes triacylglycerol from diacylglycerol and a fatty acyl-CoA.

Reactions among these elements
1. Dihydroxyacetone phosphate + NADH => Glycerol 3-phosphate + NAD; catalyst: Glycerol-3-phosphate dehydrogenase [NAD(+)], cytoplasmic (GPD1)
2. Pentadecanoyl-CoA + Glycerol 3-phosphate => Coenzyme A + LysoPA(15:0/0:0); catalyst: Glycerol-3-phosphate acyltransferase (GNPAT), glycerol-3-phosphate acyltransferase
3. LysoPA(15:0/0:0) + Eicosapentaenoyl-CoA => Coenzyme A + PA(15:0/20:5(5Z,8Z,11Z,14Z,17Z)); catalyst: 1-Acyl-sn-glycerol-3-phosphate acyltransferase (AGPAT1)
4. PA(15:0/20:5(5Z,8Z,11Z,14Z,17Z)) + Water => DG(15:0/20:5(5Z,8Z,11Z,14Z,17Z)/0:0) + Phosphate; catalyst: Phosphatidate phosphatase
5. DG(15:0/20:5(5Z,8Z,11Z,14Z,17Z)/0:0) + γ-Linolenoyl-CoA => TG(15:0/20:5(5Z,8Z,11Z,14Z,17Z)/18:3(6Z,9Z,12Z)) + Coenzyme A; catalyst: Diacylglycerol O-acyltransferase

Proteins
Glycerol-3-phosphate dehydrogenase [NAD(+)], cytoplasmic (GPD1, Q5EA88)

Metabolites
Coenzyme A; DG(15:0/20:5(5Z,8Z,11Z,14Z,17Z)/0:0); Dihydroxyacetone phosphate; Eicosapentaenoyl-CoA; Glycerol 3-phosphate; Hydrogen Ion; LysoPA(15:0/0:0); NAD; NADH; PA(15:0/20:5(5Z,8Z,11Z,14Z,17Z)); Pentadecanoyl-CoA; Phosphate; TG(15:0/20:5(5Z,8Z,11Z,14Z,17Z)/18:3(6Z,9Z,12Z)); Water; γ-Linolenoyl-CoA

References
PMID 16305752, PMID 16276094, PMID 11860120, PMID 19393038, PMID 11827942, PMID 12077321